One subsystem of AGORA 1.03 Clostridium acetobutylicum ATCC 824, a genome-scale metabolic model of Clostridium acetobutylicum ATCC 824: 12 reactions and 14 genes.

1. 2 dehydropantoate formaldehyde lyase 3 methyl 2 oxobutanoate forming
   2-Dehydropantoate <-> 3-methyl-2-oxobutanoate + formaldehyde  (cytosol)
   Genes: g.602.peg.152 or g.602.peg.1096

2. 3-methyl-2-oxobutanoate hydroxymethyltransferase, EC 2.1.2.11
   3-methyl-2-oxobutanoate + H2O + 5,10-Methylenetetrahydrofolate -> 2-Dehydropantoate + 5,6,7,8-Tetrahydrofolate  (cytosol)
   Genes: 272562.1.peg.3045

3. 2 dehydropantoate 2 reductase
   2-Dehydropantoate + H+ + NADPH <-> NADP+ + (R)-Pantoate  (cytosol)
   Genes: 272562.1.peg.1761 or 272562.1.peg.3068

4. pantothenate synthase, EC 6.3.2.1
   beta-alanine + ATP + (R)-Pantoate -> AMP + H+ + (R)-Pantothenate + Diphosphate  (cytosol)
   Genes: 272562.1.peg.3046

5. Pantothenate Kinase, EC 2.7.1.33
   ATP + (R)-Pantothenate -> D-4-Phosphopantothenate + ADP + H+  (cytosol)
   Genes: 272562.1.peg.3325

6. Phosphopantothenate-Cysteine Ligase, EC 6.3.2, 6.3.2.5
   D-4-Phosphopantothenate + ATP + L-cysteine -> N-((R)-4-Phosphopantothenoyl)-L-cysteine + AMP + H+ + Diphosphate  (cytosol)
   Genes: 272562.1.peg.1875

7. Phosphopantothenoylcysteine Decarboxylase, EC 4.1.1.36
   N-((R)-4-Phosphopantothenoyl)-L-cysteine + H+ -> CO2 + Pantetheine 4-phosphate  (cytosol)
   Genes: 272562.1.peg.1875

8. Phosphopantetheine Adenylyltransferase (Ec 2.7.7.3)
   ATP + H+ + Pantetheine 4-phosphate -> Dephospho-CoA + Diphosphate  (cytosol)
   Genes: 272562.1.peg.1893 or 272562.1.peg.646

9. Dephospho Coenzyme A Kinase, EC 2.7.1.24
   ATP + Dephospho-CoA -> ADP + CoA + H+  (cytosol)
   Genes: 272562.1.peg.1262

10. (R)-4-Phosphopantothenate:L-Cysteine Ligase Ec:6.3.2.5
   D-4-Phosphopantothenate + CTP + L-cysteine -> N-((R)-4-Phosphopantothenoyl)-L-cysteine + CMP + H+ + Diphosphate  (cytosol)
   Genes: g.602.peg.1424

11. acyl-carrier protein synthase, EC 2.7.8.7
   apoprotein + CoA -> acyl carrier protein + H+ + adenosine 3,5-bismonophosphate(4-)  (cytosol)
   Genes: g.602.peg.3908

12. [acyl-carrier-protein] phosphodiesterase, EC 3.1.4.14
   acyl carrier protein + H2O -> apoprotein + H+ + Pantetheine 4-phosphate  (cytosol)
   Genes: g.602.peg.3896

Subsystem: CoA synthesis